ROS detoxification in Corynebacterium glucuronolyticum ATCC 51867
Subsystem of AGORA 1.03 Corynebacterium glucuronolyticum ATCC 51867, a genome-scale metabolic model of Corynebacterium glucuronolyticum ATCC 51867. It holds 3 reactions and 4 genes.

1. Superoxide Dismutase (SPODM), EC 1.15.1.1
   2 proton + 2 superoxide -> Hydrogen peroxide + O2  (cytosol)
   Genes: g.2213.peg.1264

2. hydrogen peroxide reductase (thioredoxin) (THIORDXi), EC 1.11.1.15, 1.11.1.16
   Hydrogen peroxide + Reduced thioredoxin -> 2 Water + Oxidized thioredoxin  (cytosol)
   Genes: g.2213.peg.22 or g.2213.peg.187

3. Hydrogen-Peroxide:Hydrogen-Peroxide Oxidoreductase Ec:1.11.1.6 (r0010)
   2 Hydrogen peroxide -> 2 Water + O2  (cytosol)
   Genes: g.2213.peg.2114 or g.2213.peg.2114

Genes: g.2213.peg.1264, g.2213.peg.22, g.2213.peg.187, g.2213.peg.2114